One subsystem of AGORA2 Alloscardovia omnicolens DSM 21503, a genome-scale metabolic model of Alloscardovia omnicolens DSM 21503, version 2.01: 3 reactions.

- Farnesyl diphosphate + 3 Isopentenyl diphosphate => all-trans-Hexaprenyl diphosphate + 3 Diphosphate in the cytosol. Hexaprenyl-pyrophosphate-synthase (EC 2.5.1.83), no gene assigned.
- all-trans-Hexaprenyl diphosphate + Isopentenyl diphosphate => all-trans-Heptaprenyl diphosphate + Diphosphate in the cytosol. trans-hexaprenyltranstransferase (EC 2.5.1.30), no gene assigned.
- all-trans-Heptaprenyl diphosphate + Isopentenyl diphosphate => all-trans-Octaprenyl diphosphate + Diphosphate in the cytosol. all-trans-Heptaprenyltransferase (EC 2.5.1.90), no gene assigned.

Subsystem: Terpenoid backbone biosynthesis